# Cardiolipin Biosynthesis CL(10:0/14:0/24:1(9Z)/24:1(9Z)) (PW004270)

Organism: Saccharomyces cerevisiae S288C
Source: YMDB

## Reactions of these enzymes among the pathway's metabolites
1. PA(10:0/14:0) + Hydrogen Ion + Cytidine triphosphate => Pyrophosphate + CDP-DG(10:0/14:0); enzyme: Phosphatidate cytidylyltransferase (CDS1), Phosphatidate cytidylyltransferase, mitochondrial (TAM41)
2. CDP-DG(10:0/14:0) + Glycerol 3-phosphate => PGP(16:0/16:0) + Hydrogen Ion + Cytidine monophosphate; enzyme: CDP-diacylglycerol--glycerol-3-phosphate 3-phosphatidyltransferase (PGS1)
3. PGP(16:0/16:0) + water => phosphate + PG(16:0/16:0); enzyme: Phosphatidylglycerophosphatase GEP4, mitochondrial (GEP4)
4. PG(16:0/16:0) + CDP-DG(24:1(9Z)/24:1(9Z)) => Cytidine monophosphate + Hydrogen Ion + CL(10:0/14:0/24:1(9Z)/24:1(9Z)); enzyme: Cardiolipin synthase (CRD1)
5. CL(10:0/14:0/24:1(9Z)/24:1(9Z)) => 1-MLCL(0:0/16:0/16:0/16:0); enzyme: Cld1p (N1P9W4)
6. 2-MLCL(16:0/16:0/16:0/0:0) => CL(10:0/14:0/24:1(9Z)/24:1(9Z)); enzyme: Taz1p (N1NWI7)

## Proteins
Probable 1-acyl-sn-glycerol-3-phosphate acyltransferase (SLC1, YDL052C, P33333); Glycerol-3-phosphate O-acyltransferase 1 (GPT1, YBL011W, P32784); Glycerol-3-phosphate O-acyltransferase 2 (GPT2, YKR067W, P36148); Lysophospholipid acyltransferase (ALE1, YOR175C, Q08548); CDP-diacylglycerol--glycerol-3-phosphate 3-phosphatidyltransferase (PGS1, YCL004W, P25578); Phosphatidate cytidylyltransferase (CDS1, YBR029C, P38221); Cardiolipin synthase (CRD1, YDL142C, Q07560); Lipase 5 (TGL5, YOR081C, Q12043); Lipase 4 (TGL4, YKR089C, P36165); Phosphatidylglycerophosphatase GEP4, mitochondrial (GEP4, YHR100C, P38812); Taz1p (N1NWI7); Cld1p (N1P9W4); Mitochondrial distribution and morphology protein 35 (MDM35, YKL053C-A, O60200); Mitochondrial distribution and morphology protein 10 (MDM10, YAL010C, P18409); Maintenance of mitochondrial morphology protein 1 (MMM1, YLL006W, P41800); Mitochondrial distribution and morphology protein 34 (MDM34, YGL219C, P53083); Phosphatidate cytidylyltransferase, mitochondrial (TAM41, YGR046W, P53230); Protein UPS1, mitochondrial (UPS1, YLR193C, Q05776); Lysophosphatidic acid:oleoyl-CoA acyltransferase 1 (LOA1, YPR139C, Q06508); Mitochondrial distribution and morphology protein 12 (MDM12, YOL009C, Q92328)

## Metabolites
Coenzyme A; Glycerol 3-phosphate; Pyrophosphate; LPA(16:0/0:0); Cytidine triphosphate; Palmityl-CoA; Dihydroxyacetone phosphate; Cytidine monophosphate; NADPH; NADP; hexadec-2-enoyl-CoA; palmitoyl-CoA; hydron; water; phosphate; PA(16:0/16:1(9Z)); CL(10:0/14:0/24:1(9Z)/24:1(9Z)); 1-MLCL(0:0/16:0/16:0/16:0); 2-MLCL(16:0/16:0/16:0/0:0); CDP-DG(10:0/14:0); CDP-DG(24:1(9Z)/24:1(9Z)); PA(10:0/14:0); PGP(16:0/16:0); PG(16:0/16:0); Glycerone phosphate